De Novo Triacylglycerol Biosynthesis TG(15:0/22:0/14:1(9Z)) (SMP0151465)

Organism: Bos taurus
Category: Metabolite Pathway / Metabolic
Propagated by homology from SMP0017055

Description:
A triglyceride (TG, triacylglycerol, TAG, or triacylglyceride) is an ester derived from glycerol and three fatty acids. Triglycerides are the main constituents of body fat in humans and other animals, as well as vegetable fat. They are also present in the blood to enable the bidirectional transference of adipose fat and blood glucose from the liver, and are a major component of human skin oils. (Wikipedia) De novo biosynthesis of triglycerides is also known as the phosphatidic acid pathway, and it is mainly associated with the liver and adipose tissue. All membrane-localized enzymes are coloured dark green in the image. First, dihydroxyacetone phosphate (or glycerone phosphate) from glycolysis is used by the cytosolic enzyme glycerol-3-phosphate dehydrogenase [NAD(+)] to synthesize sn-glycerol 3-phosphate. Second, the mitochondrial outer membrane enzyme glycerol-3-phosphate acyltransferase esterifies an acyl-group to the sn-1 position of sn-glycerol 3-phosphate to form 1-acyl-sn-glycerol 3-phosphate (lysophosphatidic acid or LPA). The next three steps are localized to the endoplasmic reticulum membrane. The enzyme 1-acyl-sn-glycerol-3-phosphate acyltransferase converts LPA into phosphatidic acid (1,2-diacyl-sn-glycerol 3-phosphate) by esterifying an acyl-group to the sn-2 position of the glycerol backbone. Next, magnesium-dependent phosphatidate phosphatase catalyzes the conversion of phosphatidic acid into diacylglycerol. Last, the enzyme diacylglycerol O-acyltransferase synthesizes triacylglycerol from diacylglycerol and a fatty acyl-CoA.

Reactions among these elements:
1. Dihydroxyacetone phosphate + NADH => Glycerol 3-phosphate + NAD; catalyst: Glycerol-3-phosphate dehydrogenase [NAD(+)], cytoplasmic (GPD1)
2. Pentadecanoyl-CoA + Glycerol 3-phosphate => Coenzyme A + LysoPA(15:0/0:0); catalyst: Glycerol-3-phosphate acyltransferase (GNPAT), glycerol-3-phosphate acyltransferase
3. LysoPA(15:0/0:0) + Docosanoyl-CoA => Coenzyme A + PA(15:0/22:0); catalyst: 1-Acyl-sn-glycerol-3-phosphate acyltransferase (AGPAT1)
4. PA(15:0/22:0) + Water => DG(15:0/22:0/0:0) + Phosphate; catalyst: Phosphatidate phosphatase
5. DG(15:0/22:0/0:0) + Myristoleoyl-CoA => TG(15:0/22:0/14:1(9Z)) + Coenzyme A; catalyst: Diacylglycerol O-acyltransferase

Proteins:
Glycerol-3-phosphate dehydrogenase [NAD(+)], cytoplasmic (GPD1, Q5EA88)

Metabolites:
Coenzyme A; DG(15:0/22:0/0:0); Dihydroxyacetone phosphate; Docosanoyl-CoA; Glycerol 3-phosphate; Hydrogen Ion; LysoPA(15:0/0:0); Myristoleoyl-CoA; NAD; NADH; PA(15:0/22:0); Pentadecanoyl-CoA; Phosphate; TG(15:0/22:0/14:1(9Z)); Water

References:
PMID 16305752, PMID 16276094, PMID 11860120, PMID 19393038, PMID 11827942, PMID 12077321